# 2-Oxocarboxylic acid metabolism - Hyphococcus flavus
KEGG pathway hfl01210
Organism: Hyphococcus flavus (Prokaryotes > Bacteria > Alphaproteobacteria > Hyphococcus)
Projected from a reference pathway through KEGG orthologs, so not all of it need apply to this organism.
Class: Pathway map

[Valine/isoleucine biosynthesis, pyruvate => valine / 2-oxobutanoate => isoleucine (module M00019, complete in this genome)]
1) Pyruvate => (S)-2-Acetolactate. (S)-2-Acetolactate + CO2 <=> 2 Pyruvate (R00226, EC 2.2.1.6). Catalysed by acetolactate synthase I/II/III large subunit: PUV54_12910; acetolactate synthase I/III small subunit: ilvN (PUV54_12915).
2) (S)-2-Acetolactate <=> 3-Hydroxy-3-methyl-2-oxobutanoic acid (R05071, EC 1.1.1.86). Catalysed by ketol-acid reductoisomerase: ilvC (PUV54_12905).
3) 3-Hydroxy-3-methyl-2-oxobutanoic acid => (R)-2,3-Dihydroxy-3-methylbutanoate. (R)-2,3-Dihydroxy-3-methylbutanoate + NADP+ <=> 3-Hydroxy-3-methyl-2-oxobutanoic acid + NADPH + H+ (R04440, EC 1.1.1.86). Catalysed by ketol-acid reductoisomerase: ilvC.
  Alternative to steps 2-3: (S)-2-Acetolactate => (R)-2,3-Dihydroxy-3-methylbutanoate. (R)-2,3-Dihydroxy-3-methylbutanoate + NADP+ <=> (S)-2-Acetolactate + NADPH + H+ (R04439, EC 1.1.1.86). Catalysed by ketol-acid reductoisomerase: ilvC.
4) (R)-2,3-Dihydroxy-3-methylbutanoate => 3-Methyl-2-oxobutanoic acid. (R)-2,3-Dihydroxy-3-methylbutanoate <=> 3-Methyl-2-oxobutanoic acid + H2O (R04441, EC 4.2.1.9). Catalysed by dihydroxy-acid dehydratase: ilvD (PUV54_12900).
5) 3-Methyl-2-oxobutanoic acid <=> L-Valine. L-Valine + 2-Oxoglutarate <=> 3-Methyl-2-oxobutanoic acid + L-Glutamate (R01214, EC 2.6.1.42). Catalysed by branched-chain amino acid aminotransferase: PUV54_14305.
6) New starting compound: 2-Oxobutanoate => (S)-2-Aceto-2-hydroxybutanoate. Pyruvate + 2-Oxobutanoate <=> (S)-2-Aceto-2-hydroxybutanoate + CO2 (R08648, EC 2.2.1.6). Catalysed by acetolactate synthase I/II/III large subunit: PUV54_12910; acetolactate synthase I/III small subunit: ilvN.
7) (S)-2-Aceto-2-hydroxybutanoate <=> (R)-3-Hydroxy-3-methyl-2-oxopentanoate (R05069, EC 1.1.1.86). Catalysed by ketol-acid reductoisomerase: ilvC.
8) (R)-3-Hydroxy-3-methyl-2-oxopentanoate => (R)-2,3-Dihydroxy-3-methylpentanoate. (R)-2,3-Dihydroxy-3-methylpentanoate + NADP+ <=> (R)-3-Hydroxy-3-methyl-2-oxopentanoate + NADPH + H+ (R05068, EC 1.1.1.86). Catalysed by ketol-acid reductoisomerase: ilvC.
9) (R)-2,3-Dihydroxy-3-methylpentanoate => (S)-3-Methyl-2-oxopentanoic acid. (R)-2,3-Dihydroxy-3-methylpentanoate <=> (S)-3-Methyl-2-oxopentanoic acid + H2O (R05070, EC 4.2.1.9). Catalysed by dihydroxy-acid dehydratase: ilvD.
10) (S)-3-Methyl-2-oxopentanoic acid <=> L-Isoleucine. L-Isoleucine + 2-Oxoglutarate <=> (S)-3-Methyl-2-oxopentanoic acid + L-Glutamate (R02199, EC 2.6.1.42). Catalysed by branched-chain amino acid aminotransferase: PUV54_14305.

[Citrate cycle, first carbon oxidation, oxaloacetate => 2-oxoglutarate (module M00010, complete in this genome)]
1) Oxaloacetate + Acetyl-CoA => Citrate. Citrate + CoA <=> Acetyl-CoA + H2O + Oxaloacetate (R00351, EC 2.3.3.1). Catalysed by citrate synthase: PUV54_12675, gltA (PUV54_14175).
2) Citrate => Isocitrate. Citrate <=> cis-Aconitate + H2O (R01325, EC 4.2.1.3). Catalysed by aconitate hydratase: acnA (PUV54_08640). Then: Isocitrate <=> cis-Aconitate + H2O (R01900, EC 4.2.1.3). Catalysed by aconitate hydratase: acnA. Alternatively: Citrate <=> Isocitrate (R01324, EC 4.2.1.3). Catalysed by aconitate hydratase: acnA.
3) Isocitrate => 2-Oxoglutarate. Isocitrate + NADP+ <=> Oxalosuccinate + NADPH + H+ (R01899, EC 1.1.1.42). Catalysed by isocitrate dehydrogenase: PUV54_10350. Then: Oxalosuccinate <=> 2-Oxoglutarate + CO2 (R00268, EC 1.1.1.42). Catalysed by isocitrate dehydrogenase: PUV54_10350. Alternatively: Isocitrate + NADP+ <=> 2-Oxoglutarate + CO2 + NADPH + H+ (R00267, EC 1.1.1.42). Catalysed by isocitrate dehydrogenase: PUV54_10350.

[Leucine biosynthesis, 2-oxoisovalerate => 2-oxoisocaproate (module M00432, complete in this genome)]
1) 3-Methyl-2-oxobutanoic acid + Acetyl-CoA => alpha-Isopropylmalate. alpha-Isopropylmalate + CoA <=> Acetyl-CoA + 3-Methyl-2-oxobutanoic acid + H2O (R01213, EC 2.3.3.13). Catalysed by 2-isopropylmalate synthase: PUV54_12920.
2) alpha-Isopropylmalate => (2R,3S)-3-Isopropylmalate. alpha-Isopropylmalate <=> 2-Isopropylmaleate + H2O (R03968, EC 4.2.1.33). Catalysed by 3-isopropylmalate/(R)-2-methylmalate dehydratase large subunit: leuC (PUV54_12925); 3-isopropylmalate/(R)-2-methylmalate dehydratase small subunit: leuD (PUV54_12930). Then: (2R,3S)-3-Isopropylmalate <=> 2-Isopropylmaleate + H2O (R04001, EC 4.2.1.33). Catalysed by 3-isopropylmalate/(R)-2-methylmalate dehydratase large subunit: leuC; 3-isopropylmalate/(R)-2-methylmalate dehydratase small subunit: leuD.
3) (2R,3S)-3-Isopropylmalate => 4-Methyl-2-oxopentanoate. (2R,3S)-3-Isopropylmalate + NAD+ <=> (2S)-2-Isopropyl-3-oxosuccinate + NADH + H+ (R04426, EC 1.1.1.85). Catalysed by 3-isopropylmalate dehydrogenase: leuB (PUV54_12935). Then: 4-Methyl-2-oxopentanoate + CO2 <=> (2S)-2-Isopropyl-3-oxosuccinate (R01652). Non-enzymatic.

[Ectoine biosynthesis, aspartate => ectoine (module M00033, complete in this genome)]
1) L-Aspartate => 4-Phospho-L-aspartate. ATP + L-Aspartate <=> ADP + 4-Phospho-L-aspartate (R00480, EC 2.7.2.4). Catalysed by aspartate kinase: PUV54_09910, PUV54_11095.
2) 4-Phospho-L-aspartate => L-Aspartate 4-semialdehyde. L-Aspartate 4-semialdehyde + Orthophosphate + NADP+ <=> 4-Phospho-L-aspartate + NADPH + H+ (R02291, EC 1.2.1.11). Catalysed by aspartate-semialdehyde dehydrogenase: PUV54_04465.
3) L-Aspartate 4-semialdehyde => L-2,4-Diaminobutanoate. L-Glutamate + L-Aspartate 4-semialdehyde <=> 2-Oxoglutarate + L-2,4-Diaminobutanoate (R06977, EC 2.6.1.76). Catalysed by diaminobutyrate-2-oxoglutarate transaminase: PUV54_09240, ectB (PUV54_09920).
4) L-2,4-Diaminobutanoate => N(gamma)-Acetyldiaminobutyrate. L-2,4-Diaminobutanoate + Acetyl-CoA <=> N(gamma)-Acetyldiaminobutyrate + CoA (R06978, EC 2.3.1.178). Catalysed by L-2,4-diaminobutyric acid acetyltransferase: ectA (PUV54_09925).
5) N(gamma)-Acetyldiaminobutyrate => Ectoine. N(gamma)-Acetyldiaminobutyrate <=> H2O + Ectoine (R06979, EC 4.2.1.108). Catalysed by L-ectoine synthase: PUV54_09915.

[Ornithine biosynthesis, glutamate => ornithine (module M00028, partly present)]
1) L-Glutamate => N-Acetyl-L-glutamate. Acetyl-CoA + L-Glutamate <=> CoA + N-Acetyl-L-glutamate (R00259, EC 2.3.1.1). Catalysed by bifunctional N-acetylglutamate synthase/kinase: PUV54_02830.
2) N-Acetyl-L-glutamate => N-Acetyl-L-glutamate 5-phosphate. ATP + N-Acetyl-L-glutamate <=> ADP + N-Acetyl-L-glutamate 5-phosphate (R02649, EC 2.7.2.8). Catalysed by bifunctional N-acetylglutamate synthase/kinase: PUV54_02830.
3) N-Acetyl-L-glutamate 5-phosphate => N-Acetyl-L-glutamate 5-semialdehyde. N-Acetyl-L-glutamate 5-semialdehyde + Orthophosphate + NADP+ <=> N-Acetyl-L-glutamate 5-phosphate + NADPH + H+ (R03443, EC 1.2.1.38). Catalysed by N-acetyl-gamma-glutamyl-phosphate reductase: argC (PUV54_02825).
4) N-Acetyl-L-glutamate 5-semialdehyde => N-Acetylornithine. Reaction R02283. No gene is listed for this step.
5) N-Acetylornithine => L-Ornithine. N-Acetylornithine + H2O <=> Acetate + L-Ornithine (R00669, EC 3.5.1.16). Catalysed by acetylornithine deacetylase: argE (PUV54_08845).

[Isoleucine biosynthesis, pyruvate => 2-oxobutanoate (module M00535, partly present)]
1) Pyruvate => (R)-2-Methylmalate. Reaction R07399. No gene is listed for this step.
2) (R)-2-Methylmalate => 2-Methylmaleate. (R)-2-Methylmalate <=> 2-Methylmaleate + H2O (R03896, EC 4.2.1.35). Catalysed by 3-isopropylmalate/(R)-2-methylmalate dehydratase large subunit: leuC; 3-isopropylmalate/(R)-2-methylmalate dehydratase small subunit: leuD.
3) 2-Methylmaleate => D-erythro-3-Methylmalate. 2-Methylmaleate + H2O <=> D-erythro-3-Methylmalate (R03898, EC 4.2.1.35). Catalysed by 3-isopropylmalate/(R)-2-methylmalate dehydratase large subunit: leuC; 3-isopropylmalate/(R)-2-methylmalate dehydratase small subunit: leuD.
4) D-erythro-3-Methylmalate => 2-Oxobutanoate. 2-Oxobutanoate + CO2 + NADH + H+ <=> D-erythro-3-Methylmalate + NAD+ (R00994, EC 1.1.1.85). Catalysed by 3-isopropylmalate dehydrogenase: leuB.

[Further reactions]
  Links 2-Oxoglutarate + L-Phenylalanine and L-Glutamate + Phenylpyruvate. L-Phenylalanine + 2-Oxoglutarate <=> Phenylpyruvate + L-Glutamate (R00694, EC 2.6.1.1). Catalysed by aspartate aminotransferase: PUV54_11500.
  Links 2-Oxoglutarate + L-Tyrosine and L-Glutamate + 3-(4-Hydroxyphenyl)pyruvate. L-Tyrosine + 2-Oxoglutarate <=> 3-(4-Hydroxyphenyl)pyruvate + L-Glutamate (R00734, EC 2.6.1.1). Catalysed by aspartate aminotransferase: PUV54_11500.
  2-Oxoglutarate => Succinyl-CoA. 2 Reduced ferredoxin + Succinyl-CoA + CO2 + 2 H+ <=> 2 Oxidized ferredoxin + 2-Oxoglutarate + CoA (R01197, EC 1.2.7.11, 1.2.7.3). Catalysed by 2-oxoglutarate/2-oxoacid ferredoxin oxidoreductase subunit alpha: PUV54_14605; 2-oxoglutarate/2-oxoacid ferredoxin oxidoreductase subunit beta: PUV54_14610.
  2-Oxoglutarate => Succinyl-CoA. 2-Oxoglutarate + CoA + NAD+ <=> Succinyl-CoA + CO2 + NADH + H+ (R08549, EC 1.2.1.105). Catalysed by 2-oxoglutarate dehydrogenase E1 component: PUV54_04410; dihydrolipoyl dehydrogenase: lpdA (PUV54_04400), lpdA (PUV54_10610), lpdA (PUV54_14255); 2-oxoglutarate dehydrogenase E2 component (dihydrolipoamide succinyltransferase): odhB (PUV54_04405), PUV54_09420.
  2-Oxoadipate => Glutaryl-CoA. 2-Oxoadipate + CoA + NAD+ <=> Glutaryl-CoA + CO2 + NADH + H+ (R01933, EC 1.2.1.-). Catalysed by dihydrolipoyl dehydrogenase: lpdA; 2-oxoglutarate dehydrogenase E2 component (dihydrolipoamide succinyltransferase): odhB, PUV54_09420.
  Pyruvate => Acetyl-CoA. Pyruvate + CoA + NAD+ <=> Acetyl-CoA + CO2 + NADH + H+ (R00209, EC 1.2.1.104). Catalysed by pyruvate dehydrogenase E1 component subunit alpha: pdhA (PUV54_15600); pyruvate dehydrogenase E1 component subunit beta: PUV54_13460; dihydrolipoyl dehydrogenase: lpdA; pyruvate dehydrogenase E2 component (dihydrolipoyllysine-residue acetyltransferase): PUV54_13480.
  Pyruvate => Acetyl-CoA. 2 Reduced ferredoxin + Acetyl-CoA + CO2 + 2 H+ <=> 2 Oxidized ferredoxin + Pyruvate + CoA (R01196, EC 1.2.7.11). Catalysed by 2-oxoglutarate/2-oxoacid ferredoxin oxidoreductase subunit alpha: PUV54_14605; 2-oxoglutarate/2-oxoacid ferredoxin oxidoreductase subunit beta: PUV54_14610.
  3-Methyl-2-oxobutanoic acid => 2-Methylpropanoyl-CoA. 3-Methyl-2-oxobutanoic acid + CoA + NAD+ <=> 2-Methylpropanoyl-CoA + CO2 + NADH + H+ (R01210, EC 1.2.1.25). Catalysed by 2-oxoisovalerate dehydrogenase E1 component subunit alpha: PUV54_10595; 2-oxoisovalerate dehydrogenase E1 component subunit beta: PUV54_10600; dihydrolipoyl dehydrogenase: lpdA; 2-oxoisovalerate dehydrogenase E2 component (dihydrolipoyl transacylase): PUV54_10605; 2-oxoisovalerate dehydrogenase E1 component: PUV54_09425, PUV54_15175.
  2-Oxobutanoate <=> (S)-2-Aminobutanoate. (S)-2-Aminobutanoate + 2-Oxoglutarate <=> 2-Oxobutanoate + L-Glutamate (R10991, EC 2.6.1.42). Catalysed by branched-chain amino acid aminotransferase: PUV54_14305.
  (S)-3-Methyl-2-oxopentanoic acid => (S)-2-Methylbutanoyl-CoA. (S)-3-Methyl-2-oxopentanoic acid + CoA + NAD+ <=> (S)-2-Methylbutanoyl-CoA + CO2 + NADH + H+ (R03171, EC 1.2.1.25). Catalysed by 2-oxoisovalerate dehydrogenase E1 component subunit alpha: PUV54_10595; 2-oxoisovalerate dehydrogenase E1 component subunit beta: PUV54_10600; dihydrolipoyl dehydrogenase: lpdA; 2-oxoisovalerate dehydrogenase E2 component (dihydrolipoyl transacylase): PUV54_10605; 2-oxoisovalerate dehydrogenase E1 component: PUV54_09425, PUV54_15175.
  Oxaloacetate <=> L-Aspartate. L-Aspartate + 2-Oxoglutarate <=> Oxaloacetate + L-Glutamate (R00355, EC 2.6.1.1). Catalysed by aspartate aminotransferase: PUV54_11500.
  alpha-Isopropylmalate => (2R,3S)-3-Isopropylmalate. (2R,3S)-3-Isopropylmalate <=> alpha-Isopropylmalate (R10170, EC 4.2.1.33). Catalysed by 3-isopropylmalate/(R)-2-methylmalate dehydratase large subunit: leuC; 3-isopropylmalate/(R)-2-methylmalate dehydratase small subunit: leuD.
  (2R,3S)-3-Isopropylmalate => 4-Methyl-2-oxopentanoate. (2R,3S)-3-Isopropylmalate + NAD+ <=> 4-Methyl-2-oxopentanoate + CO2 + NADH + H+ (R10052, EC 1.1.1.85). Catalysed by 3-isopropylmalate dehydrogenase: leuB.
  4-Methyl-2-oxopentanoate <=> L-Leucine. L-Leucine + 2-Oxoglutarate <=> 4-Methyl-2-oxopentanoate + L-Glutamate (R01090, EC 2.6.1.42). Catalysed by branched-chain amino acid aminotransferase: PUV54_14305.
  4-Methyl-2-oxopentanoate => 3-Methylbutanoyl-CoA. 4-Methyl-2-oxopentanoate + CoA + NAD+ <=> 3-Methylbutanoyl-CoA + CO2 + NADH + H+ (R01651, EC 1.2.1.25). Catalysed by 2-oxoisovalerate dehydrogenase E1 component subunit alpha: PUV54_10595; 2-oxoisovalerate dehydrogenase E1 component subunit beta: PUV54_10600; dihydrolipoyl dehydrogenase: lpdA; 2-oxoisovalerate dehydrogenase E2 component (dihydrolipoyl transacylase): PUV54_10605; 2-oxoisovalerate dehydrogenase E1 component: PUV54_09425, PUV54_15175.
  2-(2'-Methylthio)ethylmalic acid <=> 3-(2'-Methylthio)ethylmalic acid (R08620, EC 4.2.1.170). Catalysed by 3-isopropylmalate/(R)-2-methylmalate dehydratase large subunit: leuC.
  Links 2-Oxo-5-methylthiopentanoic acid and Homomethionine. 2-Oxo-5-methylthiopentanoic acid + L-Amino acid <=> Homomethionine + 2-Oxo acid (R08622, EC 2.6.1.-). Catalysed by branched-chain amino acid aminotransferase: PUV54_14305.
  2-(3'-Methylthio)propylmalic acid <=> 3-(3'-Methylthio)propylmalic acid (R08624, EC 4.2.1.170). Catalysed by 3-isopropylmalate/(R)-2-methylmalate dehydratase large subunit: leuC.
  Links 2-Oxo-6-methylthiohexanoic acid and Dihomomethionine. 2-Oxo-6-methylthiohexanoic acid + L-Amino acid <=> Dihomomethionine + 2-Oxo acid (R08626, EC 2.6.1.-). Catalysed by branched-chain amino acid aminotransferase: PUV54_14305.
  2-(4'-Methylthio)butylmalic acid <=> 3-(4'-Methylthio)butylmalic acid (R08628, EC 4.2.1.170). Catalysed by 3-isopropylmalate/(R)-2-methylmalate dehydratase large subunit: leuC.
  2-(5'-Methylthio)pentylmalic acid <=> 3-(5'-Methylthio)pentylmalic acid (R08634, EC 4.2.1.170). Catalysed by 3-isopropylmalate/(R)-2-methylmalate dehydratase large subunit: leuC.
  2-(6'-Methylthio)hexylmalic acid <=> 3-(6'-Methylthio)hexylmalic acid (R08641, EC 4.2.1.170). Catalysed by 3-isopropylmalate/(R)-2-methylmalate dehydratase large subunit: leuC.
  2-(7'-Methylthio)heptylmalic acid <=> 3-(7'-Methylthio)heptylmalic acid (R08645, EC 4.2.1.170). Catalysed by 3-isopropylmalate/(R)-2-methylmalate dehydratase large subunit: leuC.

[Modules complete in this genome]
  Valine/isoleucine biosynthesis, pyruvate => valine / 2-oxobutanoate => isoleucine (M00019)
  Ectoine biosynthesis, aspartate => ectoine (M00033)
  Citrate cycle, first carbon oxidation, oxaloacetate => 2-oxoglutarate (M00010)
  Citrate cycle, second carbon oxidation, 2-oxoglutarate => oxaloacetate (M00011)
  Leucine biosynthesis, 2-oxoisovalerate => 2-oxoisocaproate (M00432)
  Pyruvate oxidation, pyruvate => acetyl-CoA (M00307)
